Riboflavin metabolism in Enterococcus mundtii QU 25
Subsystem of KBase model GCF_000504125.1, a genome-scale metabolic model of Enterococcus mundtii QU 25. It holds 9 reactions and 5 genes.
The model file names no subsystems; reactions are grouped by the subsystem or pathway that their identifiers have in BiGG, VMH, KEGG or MetaCyc, so a group may be only a fragment of its pathway.

1. D-ribulose 5-phosphate formate-lyase (L-3,4-dihydroxybutan-2-one 4-phosphate-forming), EC 4.1.99.12
   D-Ribulose5-phosphate -> Formate + H+ + 3-4-dihydroxy-2-butanone4-phosphate  (cytosol)
   Genes: EMQU_RS11405

2. 5-amino-6-(D-ribitylamino)uracil butanedionetransferase, EC 2.5.1.78
   4--1-D-Ribitylamino-5-aminouracil + 3-4-dihydroxy-2-butanone4-phosphate <-> 2 H2O + Phosphate + H+ + 6-7-Dimethyl-8--1-D-ribityllumazine  (cytosol)
   Genes: EMQU_RS11400

3. 6,7-Dimethyl-8-(1-D-ribityl)lumazine:6,7-dimethyl-8-(1-D-ribityl)lumazine 2,3-butanediyltransferase, EC 2.5.1.9
   H+ + 2 6-7-Dimethyl-8--1-D-ribityllumazine -> Riboflavin + 4--1-D-Ribitylamino-5-aminouracil  (cytosol)
   Genes: EMQU_RS11410

4. ATP:riboflavin 5'-phosphotransferase, EC 2.7.1.26
   ATP + Riboflavin <-> ADP + FMN + H+  (cytosol)
   Genes: EMQU_RS08190

5. ATP:FMN adenylyltransferase, EC 2.7.7.2
   ATP + FMN -> PPi + FAD  (cytosol)
   Genes: EMQU_RS08190

6. GTP 7,8-8,9-dihydrolase (diphosphate-forming), EC 3.5.4.25
   3 H2O + GTP -> PPi + Formate + 3 H+ + 2,5-Diamino-6-(5'-phosphoribosylamino)-4-pyrimidineone  (cytosol)
   Genes: EMQU_RS11405

7. 2,5-Diamino-6-hydroxy-4-(5-phosphoribosylamino)-pyrimidine 2-aminohydrolase, EC 3.5.4.26
   H2O + H+ + 2,5-Diamino-6-(5'-phosphoribosylamino)-4-pyrimidineone -> NH3 + 5-Amino-6--5-phosphoribosylaminouracil  (cytosol)
   Genes: EMQU_RS11415

8. 5-amino-6-(5-phosphoribitylamino)uracil:NADP+ 1'-oxidoreductase, EC 1.1.1.193
   NADP + 5-Amino-6--5-phosphoribitylaminouracil <-> NADPH + H+ + 5-Amino-6--5-phosphoribosylaminouracil  (cytosol)
   Genes: EMQU_RS11415

9. pyrimidine phosphatase, EC 3.1.3.-, 3.1.3.104
   H2O + 5-Amino-6--5-phosphoribitylaminouracil -> Phosphate + 4--1-D-Ribitylamino-5-aminouracil  (cytosol)

Genes: EMQU_RS11405, EMQU_RS08190, EMQU_RS11400, EMQU_RS11410, EMQU_RS11415